AGORA2 Clostridium bolteae 90A5: Reactions with no subsystem
Organism: Clostridium bolteae 90A5
17 reactions and 29 genes.

1. ATP synthase (four protons for one ATP), EC 3.6.3.14
   ADP [cytosol] + 4 H+ [extracellular space] + phosphate [cytosol] => ATP [cytosol] + H2O [cytosol] + 3 H+ [cytosol]
   Genes: (HMPREF1095_RS10195 or HMPREF1095_RS03535) and unknown genes and HMPREF1095_RS10180 and unknown genes and HMPREF1095_RS10175 and HMPREF1095_RS10185 and HMPREF1095_RS10190

2. cytochrome oxidase bd (ubiquinol-8: 2 protons), EC 1.10.3.14
   2 H+ [cytosol] + 0.5 O2 [cytosol] + Ubiquinol-8 [cytosol] => H2O [cytosol] + 2 H+ [extracellular space] + Ubiquinone-8 [cytosol]
   Genes: (WP_002569151.1 and unknown genes and HMPREF1095_RS26765 and unknown genes and HMPREF1095_RS26770)

3. Fe2 NAD oxidoreductase
   2 Fe2+ + H+ + NAD+ <=> 2 Fe3+ + NADH  (cytosol)
   Genes: HMPREF1095_RS27105 or HMPREF1095_RS17595

4. bio1
   0.0030965 10-Formyltetrahydrofolate + 0.0030965 2-Demethylmenaquinone 8 + 0.0030965 5-Methyltetrahydrofolate + 0.0030965 acyl carrier protein + 0.025011 Peptidoglycan polymer (n subunits) + 0.0030965 Adenosylcobalamin + 0.42793 L-alanine + 0.0030965 S-Adenosyl-L-methionine + 0.2467 L-arginine + 0.20083 L-asparagine + 0.20083 L-aspartate + 40.1102 ATP + 0.0030965 calcium(2+) + 0.0030965 Chloride + 0.010648 cardiolipin (tetraoctadecanoyl, n-C18:0) + 0.010648 cardiolipin (14-methyl-hexadecanoyl, anteiso-C17) + 0.010648 cardiolipin (15-methyl-hexadecanoyl, iso-C17) + 0.0030965 CoA + 0.0030965 Co2+ + 0.084104 CTP + 0.0030965 Cu2+ + 0.076147 L-cysteine + 0.016245 dATP + 0.015797 dCTP + 0.015797 dGTP + DNA replication + 0.016245 dTTP + 0.0030965 FAD + 0.0030965 Fe2+ + 0.0030965 Fe3+ + 0.21909 L-glutamine + 0.21909 L-glutamate + 0.50987 Glycine + 0.001806 glycerol teichoic acid (n=45), linked, unsubstituted + 0.001806 glycerol teichoic acid (n=45), linked, D-ala substituted + 0.001806 glycerol teichoic acid (n=45), linked, glucose substituted + 0.0030965 Reduced glutathione + 0.13541 GTP + 35.5403 H2O + 0.079264 L-histidine + 0.2418 L-isoleucine + 0.0030965 potassium + 0.37539 L-leucine + 0.28544 L-lysine + 0.1278 L-methionine + 0.0030965 magnesium + 0.0030965 Mn2+ + 0.0030965 Menaquinone 8 + 0.0030965 NAD+ + 0.0030965 NADP+ + 0.010648 phosphatidylethanolamine (dioctadecanoyl, n-C18:0) + 0.010648 Phosphatidylethanolamine (14-methyl-hexadecanoyl, anteiso-C17) + 0.010648 Phosphatidylethanolamine (15-methyl-hexadecanoyl, iso-C17) + 0.010648 Phosphatidylglycerol (dioctadecanoyl, n-C18:0) + 0.010648 Phosphatidylglycerol (14-methyl-hexadecanoyl, anteiso-C17) + 0.010648 Phosphatidylglycerol (15-methyl-hexadecanoyl, iso-C17) + 0.15452 L-phenylalanine + 0.0030965 Protoheme + 0.18435 L-proline + Protein biosynthesis + 0.0030965 Putrescine + 0.0030965 Pyridoxal 5-phosphate + 0.0030965 Ubiquinone-8 + 0.0030965 Riboflavin + RNA transcription + 0.17946 L-serine + 0.0030965 Siroheme + 0.0030965 sulfate + 0.0030965 Spermidine + 0.001885 minor teichoic acid (acetylgalactosamine glucose phosphate, n=30) + 0.0030965 5,6,7,8-Tetrahydrofolate + 0.0030965 Thiamine diphosphate + 0.21107 L-threonine + 0.047202 L-tryptophan + 0.12068 L-tyrosine + 0.025011 Undecaprenyl diphosphate + 0.001806 UDP-D-glucuronate + 0.090832 UTP + 0.35223 L-valine + 0.0030965 Zinc => 0.025011 Peptidoglycan polymer (n-1 subunits) + 40 ADP + 0.0030965 apoprotein + Produced biomass + 0.0030965 Cobinamide + 0.0030965 5,6-Dimethylbenzimidazole + 40 H+ + 39.9969 phosphate + 0.4846 Diphosphate  (cytosol)

5. flavin reductase (NAD), EC 1.5.1.36, 1.5.1.41
   H+ + NADH + Riboflavin => NAD+ + Reduced riboflavin  (cytosol)
   Genes: HMPREF1095_RS01240 or HMPREF1095_RS02755

6. frdo, EC 1.18.1.2
   Reduced ferredoxin + NADP+ => Oxidized ferredoxin + H+ + NADPH  (cytosol)
   Genes: WP_002569852.1

7. hydrogenase (ubiquinone-8: 2 protons), EC 1.12.99.6
   Hydrogen [cytosol] + 2 H+ [cytosol] + Ubiquinone-8 [cytosol] => 2 H+ [extracellular space] + Ubiquinol-8 [cytosol]
   Genes: unknown genes and HMPREF1095_RS17375 and unknown gene

8. NADH dehydrogenase (ubiquinone-8 ), EC 1.6.5.3
   H+ + NADH + Ubiquinone-8 => NAD+ + Ubiquinol-8  (cytosol)
   Genes: HMPREF1095_RS22520 or WP_002568865.1 or WP_002568864.1 or WP_002570186.1 or WP_002568571.1

9. NADH dehydrogenase (ubiquinone-8 & 3.5 protons), EC 1.6.5.3
   4.5 H+ [cytosol] + NADH [cytosol] + Ubiquinone-8 [cytosol] => 3.5 H+ [extracellular space] + NAD+ [cytosol] + Ubiquinol-8 [cytosol]
   Genes: (WP_038282684.1 or WP_002567054.1) or unknown genes and HMPREF1095_RS20685 and unknown genes and HMPREF1095_RS17380 and HMPREF1095_RS20680 and unknown genes

10. NADH dehydrogenase (demethylmenaquinone-8 & 2.8 protons), EC 1.6.5.3
   2-Demethylmenaquinone 8 [cytosol] + 3.8 H+ [cytosol] + NADH [cytosol] => 2-Demethylmenaquinol 8 [cytosol] + 2.8 H+ [extracellular space] + NAD+ [cytosol]
   Genes: WP_038282684.1 or WP_002567054.1

11. NADH dehydrogenase (demethylmenaquinone-8 & 0 protons), EC 1.6.5.3
   2-Demethylmenaquinone 8 + H+ + NADH => 2-Demethylmenaquinol 8 + NAD+  (cytosol)
   Genes: WP_002568571.1 or HMPREF1095_RS22520 or WP_002568865.1 or WP_002568864.1 or WP_002570186.1

12. nitrite Reductase (NADH), EC 1.7.1.15
   5 H+ + 3 NADH + Nitrite => 2 H2O + 3 NAD+ + Ammonium  (cytosol)
   Genes: HMPREF1095_RS17835 or HMPREF1095_RS17840

13. Nitrite reductase (NADP), EC 1.7.1.4
   5 H+ + 3 NADPH + Nitrite => 2 H2O + 3 NADP+ + Ammonium  (cytosol)
   Genes: HMPREF1095_RS17835 or HMPREF1095_RS17840

14. sn-glycerol 3-phosphate:quinone oxidoreductase
   Glycerol 3-phosphate + Chinone <=> Dihydroxyacetone phosphate + Hydroquinone  (cytosol)
   Genes: HMPREF1095_RS24785 or HMPREF1095_RS28300

15. cytochrome oxidase bd (menaquinol-8: 2 protons), EC 1.10.3.12
   2 H+ [cytosol] + Menaquinol 8 [cytosol] + 0.5 O2 [cytosol] => H2O [cytosol] + 2 H+ [extracellular space] + Menaquinone 8 [cytosol]
   Genes: WP_002569151.1

16. NADH dehydrogenase (menaquinone-8 & 0 protons), EC 1.6.5.3
   H+ + Menaquinone 8 + NADH => Menaquinol 8 + NAD+  (cytosol)
   Genes: WP_002568571.1 or HMPREF1095_RS22520 or WP_002568865.1 or WP_002568864.1 or WP_002570186.1

17. NADH dehydrogenase (menaquinone-8 & 2 protons), EC 1.6.5.3
   3 H+ [cytosol] + Menaquinone 8 [cytosol] + NADH [cytosol] => 2 H+ [extracellular space] + Menaquinol 8 [cytosol] + NAD+ [cytosol]
   Genes: WP_038282684.1 or WP_002567054.1

Genes: HMPREF1095_RS10195, HMPREF1095_RS03535, HMPREF1095_RS10180, HMPREF1095_RS10175, HMPREF1095_RS10185, HMPREF1095_RS10190, WP_002569151.1, HMPREF1095_RS26765, HMPREF1095_RS26770, HMPREF1095_RS27105, HMPREF1095_RS17595, HMPREF1095_RS01240, HMPREF1095_RS02755, WP_002569852.1, HMPREF1095_RS17375, WP_002568571.1, HMPREF1095_RS22520, WP_002568865.1, WP_002568864.1, WP_002570186.1, WP_038282684.1, WP_002567054.1, HMPREF1095_RS20685, HMPREF1095_RS17380, HMPREF1095_RS20680, HMPREF1095_RS17835, HMPREF1095_RS17840, HMPREF1095_RS24785, HMPREF1095_RS28300